Organism: Homo sapiens
Category: Metabolite Pathway / Metabolic

## Description
A triglyceride (TG, triacylglycerol, TAG, or triacylglyceride) is an ester derived from glycerol and three fatty acids. Triglycerides are the main constituents of body fat in humans and other animals, as well as vegetable fat. They are also present in the blood to enable the bidirectional transference of adipose fat and blood glucose from the liver, and are a major component of human skin oils. (Wikipedia) De novo biosynthesis of triglycerides is also known as the phosphatidic acid pathway, and it is mainly associated with the liver and adipose tissue. All membrane-localized enzymes are coloured dark green in the image. First, dihydroxyacetone phosphate (or glycerone phosphate) from glycolysis is used by the cytosolic enzyme glycerol-3-phosphate dehydrogenase [NAD(+)] to synthesize sn-glycerol 3-phosphate. Second, the mitochondrial outer membrane enzyme glycerol-3-phosphate acyltransferase esterifies an acyl-group to the sn-1 position of sn-glycerol 3-phosphate to form 1-acyl-sn-glycerol 3-phosphate (lysophosphatidic acid or LPA). The next three steps are localized to the endoplasmic reticulum membrane. The enzyme 1-acyl-sn-glycerol-3-phosphate acyltransferase converts LPA into phosphatidic acid (1,2-diacyl-sn-glycerol 3-phosphate) by esterifying an acyl-group to the sn-2 position of the glycerol backbone. Next, magnesium-dependent phosphatidate phosphatase catalyzes the conversion of phosphatidic acid into diacylglycerol. Last, the enzyme diacylglycerol O-acyltransferase synthesizes triacylglycerol from diacylglycerol and a fatty acyl-CoA.

## Proteins
Glycerol-3-phosphate acyltransferase 1, mitochondrial (GPAM, Q9HCL2); Glycerol-3-phosphate dehydrogenase [NAD(+)], cytoplasmic (GPD1, P21695); 1-acyl-sn-glycerol-3-phosphate acyltransferase alpha (AGPAT1, Q99943); Diacylglycerol O-acyltransferase 1 (DGAT1, O75907); Phosphatidate phosphatase LPIN1 (LPIN1, Q14693)

## Metabolites
Coenzyme A; DG(10:0/i-15:0/0:0); Decanoyl-CoA; Dihydroxyacetone phosphate; Glycerol 3-phosphate; Hydrogen Ion; Isopentadecanoyl-CoA; LPA(10:0/0:0); NAD; NADH; Nonadecanoyl-CoA; PA(10:0/i-15:0); Phosphate; TG(10:0/i-15:0/19:0); Water

## Steps
1. NADH + Dihydroxyacetone phosphate + Hydrogen Ion => NAD + Glycerol 3-phosphate; catalyst: Glycerol-3-phosphate dehydrogenase [NAD(+)], cytoplasmic (GPD1)
2. Decanoyl-CoA + Glycerol 3-phosphate => Coenzyme A + LPA(10:0/0:0); catalyst: Glycerol-3-phosphate acyltransferase 1, mitochondrial (GPAM)
3. Isopentadecanoyl-CoA + LPA(10:0/0:0) => Coenzyme A + PA(10:0/i-15:0); catalyst: 1-acyl-sn-glycerol-3-phosphate acyltransferase alpha (AGPAT1)
4. Water + PA(10:0/i-15:0) => DG(10:0/i-15:0/0:0) + Phosphate; catalyst: Phosphatidate phosphatase LPIN1 (LPIN1)
5. DG(10:0/i-15:0/0:0) + Nonadecanoyl-CoA => Coenzyme A + TG(10:0/i-15:0/19:0); catalyst: Diacylglycerol O-acyltransferase 1 (DGAT1)

## Linked pathways
Glycolysis via Dihydroxyacetone phosphate

## References
PMID 18238778, PMID 21873652, PMID 16214399, PMID 8944226, PMID 24549054, PMID 7772607, PMID 14702039, PMID 17974005

Pathway: De Novo Triacylglycerol Biosynthesis TG(10:0/i-15:0/19:0) (SMP0032156, PW033055)